One subsystem of AGORA2 Carnobacterium maltaromaticum LMA28, a genome-scale metabolic model of Carnobacterium maltaromaticum LMA28, version 2.01: 5 reactions and 5 genes.

reaction | equation | compartment | EC | gene rule | PMID
3-Hydroxy-L-Tyrosine Carboxy-Lyase | L-dopa + H+ -> CO2 + Dopamine | cytosol | 4.1.1.28 | 1234679.3.2880.peg | -
prephenate dehydrogenase | NAD+ + Prephenate -> 3-(4-hydroxyphenyl)pyruvate + CO2 + NADH | cytosol | 1.3.1.12 | BN424_RS01170 | -
Tyrosine Transaminase | 2-Oxoglutarate + L-tyrosine <-> 3-(4-hydroxyphenyl)pyruvate + L-glutamate | cytosol | 2.6.1.1, 2.6.1.5, 2.6.1.57, 2.6.1.9 | BN424_RS01425 or BN424_RS09335 or BN424_RS07285 | -
PrephenateNADP+ oxidoreductase(decarboxylating) | NADP+ + Prephenate -> 3-(4-hydroxyphenyl)pyruvate + CO2 + NADPH | cytosol | 1.3.1.13 | BN424_RS01170 | -
L-Tyrosine Carboxy-Lyase | H+ + L-tyrosine -> CO2 + Tyramine | cytosol | 4.1.1.25, 4.1.1.28 | 1234679.3.2880.peg | -

Genes: 1234679.3.2880.peg, BN424_RS01170, BN424_RS01425, BN424_RS09335, BN424_RS07285

Subsystem: Tyrosine metabolism